Fluorobenzoate degradation in Acetobacter pasteurianus (strain NBRC 3283 / LMG 1513 / CCTM 1153)
Subsystem of Path2Models BMID000000141044, a genome-scale metabolic model of Acetobacter pasteurianus (strain NBRC 3283 / LMG 1513 / CCTM 1153). It holds 2 reactions and 1 gene.
The model assigns no subsystems; reactions are grouped by the KEGG pathway of their KEGG reaction, so a group may be only a fragment of its pathway. Arrows are two-way because the pipeline did not curate directions.

reaction | equation | compartment | EC | gene rule | PMID
4-fluoromuconolactone lactonohydrolase | H2O + 4-Fluoromuconolactone <-> 2 H(+) + maleylacetate + fluoride | intracellular | 3.1.1.45 | APA01_17850 | -
5-fluoromuconolactone lactonohydrolase | H2O + 5-Fluoromuconolactone <-> 2 H(+) + maleylacetate + fluoride | intracellular | 3.1.1.45 | APA01_17850 | -